workspaceFinalTests12thSep (franciscozorrilla/Chalmers-iGEM2018): Fatty acid elongation (odd-chain)
Organism: an organism or community that the file does not name
12 reactions and 15 genes.

reaction | equation | compartment | EC | gene rule | PMID
HMR_2259: Very-Long-Chain 3-Oxoacyl Coenzyme A Synthase | heptadecanoyl-CoA + malonyl-CoA -> 3-oxononadecanoyl-CoA + CO2 + CoA | system | 2.3.1.199 | ELOVL5 or ELOVL1 or ELOVL4 or ELOVL3 or ELOVL7 or ELOVL6 or ELOVL2 | -
HMR_2260: Very-Long-Chain 3-Oxoacyl Coenzyme A Reductase | 3-oxononadecanoyl-CoA + H+ + NADPH -> 3-hydroxynonadecanoyl-CoA + NADP+ | system | 1.1.1.330 | HSD17B12 | -
HMR_2261: Very-Long-Chain (3R)-3-Hydroxyacyl Coenzyme A Dehydratase | 3-hydroxynonadecanoyl-CoA -> (2E)-nonadecenoyl-CoA + H2O | system | 4.2.1.134 | HACD3 or HIGD2A or HACD1 or HACD4 or HACD2 | -
HMR_2262: Very-Long-Chain Enoyl Coenzyme A Reductase | (2E)-nonadecenoyl-CoA + H+ + NADPH -> NADP+ + nonadecanoyl-CoA | system | 1.3.1.93 | TECR or TECRL | -
HMR_2263: Very-Long-Chain 3-Oxoacyl Coenzyme A Synthase | malonyl-CoA + nonadecanoyl-CoA -> 3-oxoheneicosanoyl-CoA + CO2 + CoA | system | 2.3.1.199 | ELOVL5 or ELOVL1 or ELOVL4 or ELOVL3 or ELOVL7 or ELOVL6 or ELOVL2 | -
HMR_2264: Very-Long-Chain 3-Oxoacyl Coenzyme A Reductase | 3-oxoheneicosanoyl-CoA + H+ + NADPH -> 3-hydroxyheneicosanoyl-CoA + NADP+ | system | 1.1.1.330 | HSD17B12 | -
HMR_2265: Very-Long-Chain (3R)-3-Hydroxyacyl Coenzyme A Dehydratase | 3-hydroxyheneicosanoyl-CoA -> (2E)-heneicosenoyl-CoA + H2O | system | 4.2.1.134 | HACD3 or HIGD2A or HACD1 or HACD4 or HACD2 | -
HMR_2266: Very-Long-Chain Enoyl Coenzyme A Reductase | (2E)-heneicosenoyl-CoA + H+ + NADPH -> heneicosanoyl-CoA + NADP+ | system | 1.3.1.93 | TECR or TECRL | -
HMR_2267: Very-Long-Chain 3-Oxoacyl Coenzyme A Synthase | heneicosanoyl-CoA + malonyl-CoA -> 3-oxotricosanoyl-CoA + CO2 + CoA | system | 2.3.1.199 | ELOVL5 or ELOVL1 or ELOVL4 or ELOVL3 or ELOVL7 or ELOVL6 or ELOVL2 | -
HMR_2268: Very-Long-Chain 3-Oxoacyl Coenzyme A Reductase | 3-oxotricosanoyl-CoA + H+ + NADPH -> 3-hydroxytricosanoyl-CoA + NADP+ | system | 1.1.1.330 | HSD17B12 | -
HMR_2269: Very-Long-Chain (3R)-3-Hydroxyacyl Coenzyme A Dehydratase | 3-hydroxytricosanoyl-CoA -> (2E)-tricosenoyl-CoA + H2O | system | 4.2.1.134 | HACD3 or HIGD2A or HACD1 or HACD4 or HACD2 | -
HMR_2270: Very-Long-Chain Enoyl Coenzyme A Reductase | (2E)-tricosenoyl-CoA + H+ + NADPH -> NADP+ + tricosanoyl-CoA | system | 1.3.1.93 | TECR | -

Genes: ELOVL5, ELOVL1, ELOVL4, ELOVL3, ELOVL7, ELOVL6, ELOVL2, HSD17B12, HACD3, HIGD2A, HACD1, HACD4, HACD2, TECR, TECRL